biotin biosynthesis I in an organism or community that the file does not name
Subsystem of bin21.mdl (vicru93/Community-scale-metabolic-modelling-in-AD), a genome-scale metabolic model of an organism or community that the file does not name. It holds 5 reactions and 4 genes.
The model file names no subsystems; reactions are grouped by the subsystem or pathway that their identifiers have in BiGG, VMH, KEGG or MetaCyc, so a group may be only a fragment of its pathway.

1. 3-oxo-glutaryl-[acp] methyl ester synthase (rxn47768_c0)
   Malonyl-acyl-carrierprotein- + Malonyl-acp-methyl-ester <=> CO2 + ACP + 3-Ketoglutaryl-ACP-methyl-ester  (cytosol)
   Genes: bin21.fa_assembly.RAST.CDS.487_mRNA and bin21.fa_assembly.RAST.CDS.487

2. 3-oxo-glutaryl-[acp] methyl ester reductase (rxn21857_c0), EC 1.1.1.100
   NADPH + H+ + 3-Ketoglutaryl-ACP-methyl-ester <=> NADP + 3-Hydroxyglutaryl-ACP-methyl-ester  (cytosol)
   Genes: bin21.fa_assembly.RAST.CDS.1190
   MetaNetX MNXR113491

3. RXN-11477 (rxn21858_c0), EC 4.2.1.59
   3-Hydroxyglutaryl-ACP-methyl-ester => H2O + Enoylglutaryl-ACP-methyl-esters  (cytosol)
   Genes: bin21.fa_assembly.RAST.CDS.819
   MetaNetX MNXR102159

4. 3-oxo-pimeloyl-[acp] methyl ester reductase (rxn21861_c0), EC 1.1.1.100
   NADPH + H+ + 3-Ketopimeloyl-ACP-methyl-esters <=> NADP + 3-hydroxypimeloyl-ACP-methyl-esters  (cytosol)
   Genes: bin21.fa_assembly.RAST.CDS.1190
   MetaNetX MNXR113493

5. RXN-11481 (rxn21862_c0), EC 4.2.1.59
   3-hydroxypimeloyl-ACP-methyl-esters => H2O + Enoylpimeloyl-ACP-methyl-esters  (cytosol)
   Genes: bin21.fa_assembly.RAST.CDS.819
   MetaNetX MNXR102206

Genes: bin21.fa_assembly.RAST.CDS.1190, bin21.fa_assembly.RAST.CDS.487_mRNA, bin21.fa_assembly.RAST.CDS.487, bin21.fa_assembly.RAST.CDS.819